One subsystem of AGORA2 Streptococcus agalactiae MRI Z1 023, a genome-scale metabolic model of Streptococcus agalactiae MRI Z1 023, version 2.01: 16 reactions and 12 genes.

1. S-Adenosyl-L-methionine:zymosterol C-methyltransferase
   S-Adenosyl-L-methionine + zymosterol <=> S-Adenosyl-L-homocysteine + Fecosterol + proton  (cytosol)
   Genes: SAG0141_RS119730 or QOR44_RS06450 [WP_000158595.1]

2. S-Adenosyl-L-methionine: Cycloartenol Methyltransferase
   S-Adenosyl-L-methionine + Cycloartenol <=> 24-Methylenecycloartanol + S-Adenosyl-L-homocysteine + proton  (cytosol)
   Genes: SAG0141_RS119730 or QOR44_RS06450 [WP_000158595.1]

3. S-Adenosyl-L-methionine:5,7,4-trihydroxyflavone 4-O-methyltransferase
   S-Adenosyl-L-methionine + Apigenin <=> Acacetin + S-Adenosyl-L-homocysteine + proton  (cytosol)
   Genes: SAG0141_RS117160 or QOR44_RS08515 [WP_000244922.1]

4. hydroxycinnamoyl-CoA:anthocyanidin 3,5-diglucoside 5-O-glucoside-6-O-hydroxycinnamoyltransferase
   Caffeoyl-CoA + Pelargonidin 3,5-di-beta-D-glucoside <=> Coenzyme A + proton + Pelargonidin 3-glucoside 5-caffeoylglucoside  (cytosol)
   Genes: SAG0141_RS118680

5. hydroxycinnamoyl-CoA:anthocyanidin 3,5-diglucoside 5-O-glucoside-6-O-hydroxycinnamoyltransferase
   Caffeoyl-CoA + Delphinidin 3,5-diglucoside <=> Coenzyme A + Delphinidin 3-glucoside 5-caffoyl-glucoside + proton  (cytosol)
   Genes: SAG0141_RS118680

6. hydroxycinnamoyl-CoA:anthocyanidin 3,5-diglucoside 5-O-glucoside-6-O-hydroxycinnamoyltransferase
   4-coumaroyl-CoA(4-) + Pelargonidin 3,5-di-beta-D-glucoside <=> Pelargonidin 3-O-beta-D-glucoside 5-O-(6-coumaroyl-beta-D-glucoside) + Coenzyme A  (cytosol)
   Genes: SAG0141_RS118680

7. hydroxycinnamoyl-CoA:anthocyanidin 3,5-diglucoside 5-O-glucoside-6-O-hydroxycinnamoyltransferase
   4-coumaroyl-CoA(4-) + Delphinidin 3,5-diglucoside <=> Delphinidin 3-O-beta-D-glucoside 5-O-(6-coumaroyl-beta-D-glucoside) + Coenzyme A  (cytosol)
   Genes: SAG0141_RS118680

8. hydroxycinnamoyl-CoA:anthocyanidin 3,5-diglucoside 5-O-glucoside-6-O-hydroxycinnamoyltransferase
   Caffeoyl-CoA + Cyanin <=> Cyanidin 3-glucoside 5-caffeoylglucoside + Coenzyme A + proton  (cytosol)
   Genes: SAG0141_RS118680

9. hydroxycinnamoyl-CoA:anthocyanidin 3,5-diglucoside 5-O-glucoside-6-O-hydroxycinnamoyltransferase
   4-coumaroyl-CoA(4-) + Cyanin <=> Cyanidin 3-O-beta-D-glucoside 5-O-(6-coumaroyl-beta-D-glucoside) + Coenzyme A  (cytosol)
   Genes: SAG0141_RS118680

10. (R)-mandelate:NAD+ 2-oxidoreductase
   Nicotinamide adenine dinucleotide + (R)-Mandelate <=> Benzoylformate + proton + Nicotinamide adenine dinucleotide - reduced  (cytosol)
   Genes: QOR44_RS05270 [WP_000542449.1] or SAG0141_RS113845

11. (R)-(+)-Citronellal:NAD+ Oxidoreductase
   Water + Nicotinamide adenine dinucleotide + (R)-(+)-Citronellal <=> Citronellate + 2 proton + Nicotinamide adenine dinucleotide - reduced  (cytosol)
   Genes: QOR44_RS05270 [WP_000542449.1] or SAG0141_RS113845

12. (S)-(-)-Citronellal:NAD+ Oxidoreductase
   Water + Nicotinamide adenine dinucleotide + (S)-3,7-Dimethyloct-6-enal <=> Citronellate + 2 proton + Nicotinamide adenine dinucleotide - reduced  (cytosol)
   Genes: SAG0141_RS113845 or QOR44_RS05270 [WP_000542449.1]

13. thiomorpholine-3-carboxylate:NADP+ 5,6-oxidoreductase
   Nicotinamide adenine dinucleotide phosphate + Thiomorpholine 3-carboxylate <=> 3,4-Dehydrothiomorpholine-3-carboxylate + proton + Nicotinamide adenine dinucleotide phosphate - reduced  (cytosol)
   Genes: QOR44_RS05410 [WP_000673640.1] or QOR44_RS05405 [WP_000766628.1]

14. thiomorpholine-3-carboxylate:NAD+ 5,6-oxidoreductase
   Nicotinamide adenine dinucleotide + Thiomorpholine 3-carboxylate <=> 3,4-Dehydrothiomorpholine-3-carboxylate + proton + Nicotinamide adenine dinucleotide - reduced  (cytosol)
   Genes: QOR44_RS05405 [WP_000766628.1] or QOR44_RS05410 [WP_000673640.1]

15. violaxanthin-neoxanthin isomerase (epoxide-opening)
   Violaxanthin <=> Neoxanthin  (cytosol)
   Genes: SAG0141_RS112595 or QOR44_RS03590 [WP_000675283.1] or QOR44_RS09400 [WP_000207508.1]

16. violaxanthin-neoxanthin isomerase (epoxide-opening)
   9-cis-Neoxanthin <=> 9-cis-Violaxanthin  (cytosol)
   Genes: QOR44_RS09400 [WP_000207508.1] or QOR44_RS03590 [WP_000675283.1] or SAG0141_RS112595

Genes: SAG0141_RS119730, QOR44_RS06450, SAG0141_RS118680, QOR44_RS05270, SAG0141_RS113845, SAG0141_RS117160, QOR44_RS08515, QOR44_RS05410, QOR44_RS05405, SAG0141_RS112595, QOR44_RS03590, QOR44_RS09400

Subsystem: Flavonoid, isoflavonoid, and polyphenol metabolism